Thiamine metabolism - Micromonospora sp. B006
KEGG pathway micb00730
Organism: Micromonospora sp. B006 (Prokaryotes > Bacteria > Actinomycetota > Micromonospora)
Derived from the reference map by orthology, which does not show that the pathway is active here.
Class: Metabolism > Metabolism of cofactors and vitamins

[Thiamine biosynthesis, prokaryotes, AIR (+ DXP/glycine) => TMP/TPP (module M00895, partly present)]
1) Sulfur-carrier protein => Adenylyl-[sulfur-carrier protein]. Reaction R07459. No gene is listed for this step.
2) Adenylyl-[sulfur-carrier protein] => Thiocarboxy-[sulfur-carrier protein]. Reaction R07461. No gene is listed for this step.
3) New starting compound: Glycine => Iminoglycine. Glycine + Oxygen <=> Iminoglycine + Hydrogen peroxide (R07463, EC 1.4.3.19). Catalysed by glycine oxidase: MicB006_4499.
4) 1-Deoxy-D-xylulose 5-phosphate + Iminoglycine + Thiocarboxy-[sulfur-carrier protein] => 2-[(2R,5Z)-2-Carboxy-4-methylthiazol-5(2H)-ylidene]ethyl phosphate. 1-Deoxy-D-xylulose 5-phosphate + Iminoglycine + Thiocarboxy-[sulfur-carrier protein] <=> 2-[(2R,5Z)-2-Carboxy-4-methylthiazol-5(2H)-ylidene]ethyl phosphate + Sulfur-carrier protein + 2 H2O (R10247, EC 2.8.1.10). Catalysed by thiazole synthase: MicB006_4497.
5) 2-[(2R,5Z)-2-Carboxy-4-methylthiazol-5(2H)-ylidene]ethyl phosphate => 2-(2-Carboxy-4-methylthiazol-5-yl)ethyl phosphate. Reaction R09977. No gene is listed for this step.
6) New starting compound: Aminoimidazole ribotide => 4-Amino-2-methyl-5-(phosphooxymethyl)pyrimidine. Aminoimidazole ribotide + S-Adenosyl-L-methionine <=> 4-Amino-2-methyl-5-(phosphooxymethyl)pyrimidine + 5'-Deoxyadenosine + L-Methionine + Formate + CO (R03472, EC 4.1.99.17). Catalysed by phosphomethylpyrimidine synthase: MicB006_4494.
7) 4-Amino-2-methyl-5-(phosphooxymethyl)pyrimidine => 4-Amino-5-hydroxymethyl-2-methylpyrimidine diphosphate. ATP + 4-Amino-2-methyl-5-(phosphooxymethyl)pyrimidine <=> ADP + 4-Amino-5-hydroxymethyl-2-methylpyrimidine diphosphate (R04509, EC 2.7.4.7). Catalysed by hydroxymethylpyrimidine/phosphomethylpyrimidine kinase: MicB006_4495.
8) 4-Amino-5-hydroxymethyl-2-methylpyrimidine diphosphate + 2-(2-Carboxy-4-methylthiazol-5-yl)ethyl phosphate => Thiamin monophosphate. 4-Amino-5-hydroxymethyl-2-methylpyrimidine diphosphate + 2-(2-Carboxy-4-methylthiazol-5-yl)ethyl phosphate <=> Thiamin monophosphate + Diphosphate + CO2 (R10712, EC 2.5.1.3). Catalysed by thiamine-phosphate pyrophosphorylase: MicB006_4496, MicB006_4500.
9) Thiamin monophosphate => Thiamin diphosphate. ATP + Thiamin monophosphate <=> ADP + Thiamin diphosphate (R00617, EC 2.7.4.16). Catalysed by thiamine-monophosphate kinase: MicB006_1370.

[Thiamine salvage pathway, HMP/HET => TMP (module M00899, partly present)]
1) 5-(2-Hydroxyethyl)-4-methylthiazole => 4-Methyl-5-(2-phosphooxyethyl)thiazole. Reaction R04448. No gene is listed for this step.
2) New starting compound: 4-Amino-5-hydroxymethyl-2-methylpyrimidine => 4-Amino-2-methyl-5-(phosphooxymethyl)pyrimidine. ATP + 4-Amino-5-hydroxymethyl-2-methylpyrimidine <=> ADP + 4-Amino-2-methyl-5-(phosphooxymethyl)pyrimidine (R03471, EC 2.7.1.49). Catalysed by hydroxymethylpyrimidine/phosphomethylpyrimidine kinase: MicB006_4495.
3) 4-Amino-2-methyl-5-(phosphooxymethyl)pyrimidine => 4-Amino-5-hydroxymethyl-2-methylpyrimidine diphosphate. Reaction R04509 (MicB006_4495), as in step 7 of module M00895.
4) 4-Amino-5-hydroxymethyl-2-methylpyrimidine diphosphate + 4-Methyl-5-(2-phosphooxyethyl)thiazole => Thiamin monophosphate. 4-Amino-5-hydroxymethyl-2-methylpyrimidine diphosphate + 4-Methyl-5-(2-phosphooxyethyl)thiazole <=> Diphosphate + Thiamin monophosphate (R03223, EC 2.5.1.3). Catalysed by thiamine-phosphate pyrophosphorylase: MicB006_4496, MicB006_4500.

[Further reactions]
- Thiamin monophosphate => Thiamine. Thiamin monophosphate + H2O <=> Thiamine + Orthophosphate (R02135, EC 3.1.3.100). Catalysed by ribosome biogenesis GTPase / thiamine phosphate phosphatase: MicB006_3337, MicB006_4273.
- Thiamin diphosphate => Thiamin monophosphate. Thiamin diphosphate + H2O <=> Thiamin monophosphate + Orthophosphate (R00615, EC 3.6.1.-). Catalysed by ribosome biogenesis GTPase / thiamine phosphate phosphatase: MicB006_3337, MicB006_4273.
- Thiamin diphosphate => Thiamin triphosphate. Thiamin diphosphate + ADP <=> Thiamin triphosphate + AMP (R11319, EC 2.7.4.3). Catalysed by adenylate kinase: MicB006_4516, MicB006_0750.
- D-Glyceraldehyde 3-phosphate + Pyruvate => 1-Deoxy-D-xylulose 5-phosphate. Pyruvate + D-Glyceraldehyde 3-phosphate <=> 1-Deoxy-D-xylulose 5-phosphate + CO2 (R05636, EC 2.2.1.7). Catalysed by 1-deoxy-D-xylulose-5-phosphate synthase: MicB006_1631.
- [Enzyme]-cysteine + L-Cysteine => [Enzyme]-S-sulfanylcysteine. [Enzyme]-cysteine + L-Cysteine <=> [Enzyme]-S-sulfanylcysteine + L-Alanine (R07460, EC 2.8.1.7). Catalysed by cysteine desulfurase: MicB006_3574, MicB006_1288.
